neurosporene biosynthesis in an organism or community that the file does not name
Subsystem of Fischerella-sp-NIES-3754 (paromita98/RECONSTRUCTION-OF-GENOME-SCALE-METABOLIC-MODEL), a genome-scale metabolic model of an organism or community that the file does not name. It holds 3 reactions and 1 gene.

- 2 Geranylgeranyl diphosphate -> PPi + H+ + Prephytoene diphosphate in the cytosol. Geranylgeranyl-diphosphate:geranylgeranyl-diphosphate geranylgeranyltransferase (EC 2.5.1.32), encoded by NZ_AP017305_1_4670992_4671915.
- Prephytoene diphosphate -> PPi + H+ + 15-cis-Phytoene in the cytosol. prephytoene diphosphate:geranylgeranyl-diphosphate geranylgeranyltransferase (EC 2.5.1.32), encoded by NZ_AP017305_1_4670992_4671915.
- Prephytoene diphosphate -> PPi + H+ + Phytoene in the cytosol. prephytoene diphosphate:geranylgeranyl-diphosphate geranylgeranyltransferase (EC 2.5.1.32), encoded by NZ_AP017305_1_4670992_4671915.